Selenocompound metabolism in Desulfotomaculum acetoxidans (strain ATCC 49208 / DSM 771 / VKM B-1644)
Subsystem of Path2Models BMID000000140667, a genome-scale metabolic model of Desulfotomaculum acetoxidans (strain ATCC 49208 / DSM 771 / VKM B-1644). It holds 8 reactions and 12 genes.
The model assigns no subsystems; reactions are grouped by the KEGG pathway of their KEGG reaction, so a group may be only a fragment of its pathway. Arrows are two-way because the pipeline did not curate directions.

- 2 H(+) + 3 H2O + 3 NADP(+) + hydrogen selenide <=> 5 H(+) + selenous acid + 3 NADPH in the intracellular. Hydrogen selenide:NADP+ oxidoreductase (EC 1.8.1.2, 1.8.1.9), encoded by Dtox_1216 or Dtox_1340.
- H(+) + selenous acid + 4 glutathione <=> glutathione disulfide(2-) + 3 H2O + selenodiglutathione(2-) in the intracellular. R09367, no gene assigned.
- H2O + ATP + hydrogen selenide <=> H(+) + selenophosphate + AMP + phosphate in the intracellular. ATP:selenide, water phosphotransferase (EC 2.7.9.3), encoded by Dtox_0884 or Dtox_3076 or MetaCyc_GHUF_904_MONOMER or MetaCyc_GHUF_3151_MONOMER.
- H(+) + phosphate + L-selenocysteinyl-tRNA(Sec) <=> selenophosphate + L-seryl-tRNA(Sec) in the intracellular. selenophosphate:L-seryl-tRNASec selenium transferase (EC 2.9.1.1), encoded by Dtox_1646 or MetaCyc_GHUF_1693_MONOMER.
- 2 H(+) + selenic acid + ATP <=> 2 H(+) + diphosphate(3-) + adenosine 5'-phosphoselenate in the intracellular. ATP:selenate adenylyltransferase (EC 2.7.7.4), encoded by Dtox_3579 or MetaCyc_GHUF_3666_MONOMER.
- diphosphate(3-) + AMP + Sem-tRNA(Met) <=> L-selenomethionine + ATP + tRNA(Met) in the intracellular. Selenomethionine:tRNAMet ligase (AMP-forming) (EC 6.1.1.10), encoded by Dtox_0106.
- 5 H(+) + L-selenomethionine + tetrahydropteroyltri-L-glutamate(4-) <=> 5 H(+) + selenohomocysteine + 5-methyltetrahydropteroyltri-L-glutamate(4-) in the intracellular. 5-methyltetrahydropteroyltri-L-glutamate:L-selenohomocysteine Se-methyltransferase (EC 2.1.1.13, 2.1.1.14), encoded by Dtox_2941.
- 2 H2O + 2 NADP(+) + methylselenol <=> 2 H(+) + Methylselenic acid + 2 NADPH in the intracellular. methaneselenol:NADP+ oxidoreductase (EC 1.8.1.9), encoded by Dtox_1216 or Dtox_1340.